One subsystem of Generated by homology with MetaCyc database (JunGeng/Microbiota-D3), a genome-scale metabolic model of Streptococcus parasanguinis ATCC 15912: 4 reactions and 4 genes.

1. adenosine phosphorylase, EC 2.4.2.1
   adenosine + phosphate <-> adenine + alpha-D-ribose-1-phosphate  (system)
   Genes: deoD

2. inosine phosphorylase, EC 2.4.2.1
   inosine + phosphate <-> hypoxanthine + alpha-D-ribose-1-phosphate  (system)
   Genes: HMPREF0833_RS02070 or deoD
   Evidence: PMID 11337031

3. hypoxanthine phosphoribosyltransferase, EC 2.4.2.8
   hypoxanthine + 5-phospho-alpha-D-ribose 1-diphosphate -> IMP + diphosphate  (system)
   Genes: hpt

4. adenosine deaminase, EC 3.5.4.4
   adenosine + H+ + H2O -> ammonium + inosine  (system)
   Genes: add

Genes: HMPREF0833_RS02070, deoD, hpt, add

Subsystem: adenine and adenosine salvage III